mergedModel (LewisLabUCSD/celegans_reconciliation): pentose phosphate pathway
Organism: Caenorhabditis elegans
23 reactions and 10 genes.

1. GND m, EC 1.1.1.351, 1.1.1.44
   6-Phospho-D-gluconate + Nicotinamide adenine dinucleotide phosphate <=> CO2 + D-ribulose-5-phosphate + Nicotinamide adenine dinucleotide phosphate - reduced  (mitochondrion)
   Genes: T25B9.9 [WBGene00012015]
   Note: Synonyms: none
proteins: T25B9.9
citations:

2. Ribose 5-phosphate epimerase, EC 5.3.1.6
   alpha-D-Ribose 5-phosphate <=> D-ribulose-5-phosphate  (mitochondrion)
   Genes: rpia-1 [WBGene00015101]
   Note: Synonyms: 5-phosphoribose isomerase, D-ribose-5-phosphate ketol-isomerase, Ribose phosphate isomerase, Ribose 5-phosphate isomerase,                          Phosphoriboisomerase, Phosphopentoseisomerase,
proteins: B0280.3
citations:

3. GND2 m
   6-Phospho-D-gluconate + Nicotinamide adenine dinucleotide <=> CO2 + D-ribulose-5-phosphate + Nicotinamide adenine dinucleotide - reduced  (mitochondrion)
   Genes: T25B9.9 [WBGene00012015]
   Note: Synonyms: none
proteins: T25B9.9
citations:

4. Xylulokinase
   D-xylulose + ATP <=> D-xylulose-5-phosphate + 2 H+ + ADP  (cytosol)
   Genes: R08D7.7 [WBGene00011147]
   Note: Synonyms: Xylulose kinase
proteins: R08D7.7
citations:

5. Transketolase, EC 2.2.1.1
   Sedoheptulose 7-phosphate + Glyceraldehyde 3-phosphate <=> D-xylulose-5-phosphate + alpha-D-Ribose 5-phosphate  (cytosol)
   Genes: (bckd-1A [WBGene00012713]) or (tkt-1 [WBGene00008506])
   Note: Synonyms: Glycoaldehyde transferase,
proteins: MONOMER909-2525, F01G10.1
citations:

6. Ribose 5-phosphate epimerase, EC 5.3.1.6
   alpha-D-Ribose 5-phosphate <=> D-ribulose-5-phosphate  (cytosol)
   Genes: rpia-1 [WBGene00015101]
   Note: Synonyms: 5-phosphoribose isomerase, D-ribose-5-phosphate ketol-isomerase, Ribose phosphate isomerase, Ribose 5-phosphate isomerase,                          Phosphoriboisomerase, Phosphopentoseisomerase,
proteins: B0280.3
citations:

7. GND c, EC 1.1.1.351, 1.1.1.44
   6-Phospho-D-gluconate + Nicotinamide adenine dinucleotide phosphate <=> CO2 + D-ribulose-5-phosphate + Nicotinamide adenine dinucleotide phosphate - reduced  (cytosol)
   Genes: (T25B9.9 [WBGene00012015]) or (T25B9.9 [WBGene00012015]) or (T25B9.9 [WBGene00012015])
   Note: Synonyms: none
proteins: T25B9.9
citations:

8. GND2 c
   6-Phospho-D-gluconate + Nicotinamide adenine dinucleotide <=> CO2 + D-ribulose-5-phosphate + Nicotinamide adenine dinucleotide - reduced  (cytosol)
   Genes: (T25B9.9 [WBGene00012015]) or (T25B9.9 [WBGene00012015]) or (T25B9.9 [WBGene00012015])
   Note: Synonyms: none
proteins: T25B9.9
citations:

9. ribulose phosphate 3-epimerase, EC 5.1.3.1
   D-ribulose-5-phosphate <=> D-xylulose-5-phosphate  (cytosol)
   Genes: F08F8.7 [WBGene00017272]
   Note: Synonyms: RIBULOSE-5-PHOSPHATE-3-EPIMERASE, D-xylulose-5-phosphate 3-epimerase, Xylulose phosphate 3-epimerase, D-ribulose-5-phosphate                              epimerase, D-ribulose phosphate-3-epimerase, Pentose-5-phosphate 3-epimerase, Erythrose-4-phosphate epimerase, phosphoribulose epimerase,                          pentose phosphate epimerase, D-ribulose-5-phosphate 3-epimerase
proteins: F08F8.7
citations:

10. D-Fructose 6-phosphate:D-glyceraldehyde-3-phosphate glycolaldehyde transferase, EC 2.2.1.1
   D-Erythrose 4-phosphate + D-xylulose-5-phosphate <=> D-Fructose 6-phosphate + Glyceraldehyde 3-phosphate  (cytosol)
   Genes: (bckd-1A [WBGene00012713]) or (tkt-1 [WBGene00008506])
   Note: Synonyms: none
proteins: MONOMER909-2525, F01G10.1
citations:

11. Transaldolase, EC 2.2.1.2
   Sedoheptulose 7-phosphate + Glyceraldehyde 3-phosphate <=> D-Erythrose 4-phosphate + D-Fructose 6-phosphate  (cytosol)
   Genes: tald-1 [WBGene00021286]
   Note: Synonyms: Glycerone transferase, Dihydroxyacetone transferase,
proteins: MONOMER909-2329
citations:

12. Xylulokinase
   D-xylulose + ATP <=> D-xylulose-5-phosphate + 2 H+ + ADP  (nucleus)
   Genes: R08D7.7 [WBGene00011147]
   Note: Synonyms: Xylulose kinase
proteins: R08D7.7
citations:

13. Transketolase, EC 2.2.1.1
   Sedoheptulose 7-phosphate + Glyceraldehyde 3-phosphate <=> D-xylulose-5-phosphate + alpha-D-Ribose 5-phosphate  (nucleus)
   Genes: tkt-1 [WBGene00008506]
   Note: Synonyms: Glycoaldehyde transferase,
proteins: F01G10.1
citations:

14. D-Fructose 6-phosphate:D-glyceraldehyde-3-phosphate glycolaldehyde transferase, EC 2.2.1.1
   D-Erythrose 4-phosphate + D-xylulose-5-phosphate <=> D-Fructose 6-phosphate + Glyceraldehyde 3-phosphate  (nucleus)
   Genes: tkt-1 [WBGene00008506]
   Note: Synonyms: none
proteins: F01G10.1
citations:

15. Transaldolase, EC 2.2.1.2
   Sedoheptulose 7-phosphate + Glyceraldehyde 3-phosphate <=> D-Erythrose 4-phosphate + D-Fructose 6-phosphate  (nucleus)
   Genes: tald-1 [WBGene00021286]
   Note: Synonyms: Glycerone transferase, Dihydroxyacetone transferase,
proteins: MONOMER909-2329
citations:

16. Ribokinase
   ATP + D-ribose => alpha-D-Ribose 5-phosphate + 2 H+ + ADP  (mitochondrion)
   Genes: F07A11.5 [WBGene00008548]
   Note: Synonyms: none
proteins: F07A11.5
citations:

17. Transketolase, EC 2.2.1.1
   Sedoheptulose 7-phosphate + Glyceraldehyde 3-phosphate <=> D-xylulose-5-phosphate + alpha-D-Ribose 5-phosphate  (mitochondrion)
   Genes: bckd-1A [WBGene00012713]
   Note: Synonyms: Glycoaldehyde transferase,
proteins: MONOMER909-2525
citations:

18. D-Fructose 6-phosphate:D-glyceraldehyde-3-phosphate glycolaldehyde transferase, EC 2.2.1.1
   D-Erythrose 4-phosphate + D-xylulose-5-phosphate <=> D-Fructose 6-phosphate + Glyceraldehyde 3-phosphate  (mitochondrion)
   Genes: bckd-1A [WBGene00012713]
   Note: Synonyms: none
proteins: MONOMER909-2525
citations:

19. Transaldolase, EC 2.2.1.2
   Sedoheptulose 7-phosphate + Glyceraldehyde 3-phosphate <=> D-Erythrose 4-phosphate + D-Fructose 6-phosphate  (mitochondrion)
   Genes: tald-1 [WBGene00021286]
   Note: Synonyms: Glycerone transferase, Dihydroxyacetone transferase,
proteins: MONOMER909-2329
citations:

20. Glucose-6-phosphate 1-dehydrogenase, EC 1.1.1.363, 1.1.1.49
   Beta-D-glucose-6-phosphate + Nicotinamide adenine dinucleotide phosphate <=> 6-phospho-D-glucono-1,5-lactone + H+ + Nicotinamide adenine dinucleotide phosphate - reduced  (cytosol)
   Genes: gspd-1 [WBGene00007108]
   Note: Synonyms: G6PD
proteins: B0035.5
citations:

21. 6-phosphogluconolactonase, EC 3.1.1.31
   H2O + 6-phospho-D-glucono-1,5-lactone <=> 6-Phospho-D-gluconate + H+  (cytosol)
   Genes: Y57G11C.3 [WBGene00013301]
   Note: Synonyms: none
proteins: MONOMER909-1800
citations:

22. Ribokinase
   ATP + D-ribose => alpha-D-Ribose 5-phosphate + 2 H+ + ADP  (cytosol)
   Genes: F07A11.5 [WBGene00008548]
   Note: Synonyms: none
proteins: F07A11.5
citations:

23. Glucose-6-phosphate 1-dehydrogenase, EC 1.1.1.363, 1.1.1.49
   Beta-D-glucose-6-phosphate + Nicotinamide adenine dinucleotide phosphate <=> 6-phospho-D-glucono-1,5-lactone + H+ + Nicotinamide adenine dinucleotide phosphate - reduced  (nucleus)
   Genes: gspd-1 [WBGene00007108]
   Note: Synonyms: G6PD
proteins: B0035.5
citations:

Genes: Y57G11C.3, bckd-1A, tkt-1, T25B9.9, rpia-1, R08D7.7, F08F8.7, F07A11.5, gspd-1, tald-1